SRR9205993.asm1 (Gibbons-Lab/2021_microbiome_course_data): Selenoamino acid metabolism
Organism: an organism or community that the file does not name
6 reactions and 5 genes.
The model file names no subsystems; reactions are grouped by the subsystem or pathway that their identifiers have in BiGG, VMH, KEGG or MetaCyc, so a group may be only a fragment of its pathway.

reaction | equation | compartment | EC | gene rule | PMID
Se-Adenosylselenohomocysteine hydrolase | H2O + Se-Adenosylselenohomocysteine => Adenosine + Selenohomocysteine | cytosol | 3.3.1.1 | k141_21_31 | -
Se-Adenosylselenohomocysteine hydrolase | H2O + Se-Adenosylselenohomocysteine <=> Adenosine + Selenohomocysteine | cytosol | 3.3.1.1 | k141_21_31 | -
Selenate adenylyltransferase | ATP + H+ + Selenate => Adenylylselenate + Diphosphate | cytosol | 2.7.7.4 | k141_25_77 and k141_25_78 | -
Adenylyl-selenate kinase | Adenylylselenate + ATP => 3'-Phosphoadenylylselenate + ADP + H+ | cytosol | 2.7.1.25 | k141_25_77 and k141_25_78 | -
O3-Acetyl-L-serine acetate-lyase (adding hydrogen sulfide), cytosol | O-Acetyl-L-serine + Selenide => Acetate + Selenocysteine | cytosol | 2.5.1.47 | k141_43_277 | -
Selenocysteine lyase (nadph) | NADPH + Selenocysteine => L-Alanine + NADP+ + Selenide | cytosol | - | k141_24_15 | -

Genes: k141_43_277, k141_25_77, k141_25_78, k141_21_31, k141_24_15